One subsystem of Path2Models BMID000000142227, a genome-scale metabolic model of Salmonella enterica subsp. enterica serovar Javiana str. CFSAN001992: 4 reactions and 10 genes.
The model assigns no subsystems; reactions are grouped by the KEGG pathway of their KEGG reaction, so a group may be only a fragment of its pathway. Arrows are two-way because the pipeline did not curate directions.

1. dTDP-6-deoxy-L-talose:NADP+ 4-oxidoreductase, EC 1.1.1.133, 1.1.1.134
   H(+) + dTDP-4-dehydro-6-deoxy-L-mannose(2-) + NADPH ⇌ NADP(+) + dTDP-6-deoxy-beta-L-mannose  (intracellular)
   Genes: CFSAN001992_00945 or MetaCyc_GH9O_932_MONOMER

2. dTDP-4-dehydro-6-deoxy-D-glucose 3,5-epimerase, EC 5.1.3.13
   dTDP-4-dehydro-6-deoxy-L-mannose(2-) ⇌ dTDP-4-dehydro-6-deoxy-alpha-D-glucose  (intracellular)
   Genes: CFSAN001992_00955 or MetaCyc_GH9O_934_MONOMER

3. dTDPglucose 4,6-hydro-lyase, EC 4.2.1.46
   H2O + dTDP-4-dehydro-6-deoxy-alpha-D-glucose ⇌ dTDP-alpha-D-glucose  (intracellular)
   Genes: CFSAN001992_00940 or CFSAN001992_14050 or MetaCyc_GH9O_931_MONOMER or MetaCyc_GH9O_4857_MONOMER

4. dTTP:alpha-D-glucose-1-phosphate thymidylyltransferase, EC 2.7.7.24, 2.7.7.33
   H(+) + diphosphate(3-) + dTDP-alpha-D-glucose ⇌ H(+) + dTTP(3-) + alpha-D-glucose 1-phosphate(2-)  (intracellular)
   Genes: CFSAN001992_00950 or MetaCyc_GH9O_4858_MONOMER

Subsystem: Polyketide sugar unit biosynthesis